Sulfur cycle - Salvelinus namaycush (lake trout)
KEGG pathway snh01320
Organism: Salvelinus namaycush (lake trout) (Eukaryotes > Animals > Fishes > other Teleostei)
Projected from a reference pathway through KEGG orthologs, so not all of it need apply to this organism.
Class: Pathway map

[Reactions]
- Sulfate => Adenylyl sulfate. ATP + Sulfate <=> Diphosphate + Adenylyl sulfate (R00529, EC 2.7.7.4). Catalysed by 3'-phosphoadenosine 5'-phosphosulfate synthase: 120017654, 120034662, 120034669, papss2b (120046134).
- Adenylyl sulfate => 3'-Phosphoadenylyl sulfate. ATP + Adenylyl sulfate <=> ADP + 3'-Phosphoadenylyl sulfate (R00509, EC 2.7.1.25). Catalysed by 3'-phosphoadenosine 5'-phosphosulfate synthase: 120017654, 120034662, 120034669, papss2b.
